One subsystem of AGORA2 Escherichia coli KTE194, a genome-scale metabolic model of Escherichia coli KTE194, version 2.01: 17 reactions and 38 genes.

1. S Propane 1 2 diol dehydratase, EC 4.2.1.28
   (S)-propane-1,2-diol -> Water + Propanal  (cytosol)
   Genes: (WP_001256911.1 or A13Y_RS11535) or (WP_001090586.1 or A13Y_RS11525) or (WP_000405041.1 or A13Y_RS11530)

2. 2-Hydroxybutyrate:NAD+ Oxidoreductase, EC 1.1.1.27
   2-Hydroxybutyrate + Nicotinamide adenine dinucleotide <-> 2-Oxobutanoate + proton + Nicotinamide adenine dinucleotide - reduced  (cytosol)
   Genes: A13Y_RS03185

3. 2-Oxobutanoate formate lyase, EC 2.3.1.54
   2-Oxobutanoate + Coenzyme A -> Formate + Propanoyl-CoA  (cytosol)
   Genes: (A13Y_RS01265 or A13Y_RS17830 or A13Y_RS05620) or A13Y_RS05620

4. 2-Methylcitrate Synthase, EC 2.3.3.5
   Water + Oxaloacetate + Propanoyl-CoA -> 2-methylcitrate(3-) + Coenzyme A + proton  (cytosol)
   Genes: (WP_001285889.1 or A13Y_RS20140) or (A13Y_RS00945 or A13Y_RS00940 or WP_024192142.1)

5. 2-methylcitrate dehydratase, EC 4.2.1.79
   2-methylcitrate(3-) -> (Z)-but-2-ene-1,2,3-tricarboxylate + Water  (cytosol)
   Genes: A13Y_RS20135 or WP_001275854.1

6. 2-methylisocitrate dehydratase, EC 4.2.1.99
   (Z)-but-2-ene-1,2,3-tricarboxylate + Water -> (2S,3R)-3-hydroxybutane-1,2,3-tricarboxylate  (cytosol)

7. methylisocitrate lyase, EC 4.1.3.30
   (2S,3R)-3-hydroxybutane-1,2,3-tricarboxylate <-> Pyruvate + Succinate  (cytosol)
   Genes: WP_000052185.1 or A13Y_RS20145

8. Malonyl CoA pyruvate carboxytransferase
   Malonyl-CoA + Pyruvate <-> Acetyl-CoA + Oxaloacetate  (cytosol)
   Genes: WP_000013038.1 or A13Y_RS22560

9. S 2 Methyl 3 oxopropanoyl CoA pyruvate carboxyltransferase
   (S)-methylmalonyl-CoA(5-) + Pyruvate <-> Oxaloacetate + Propanoyl-CoA  (cytosol)
   Genes: A13Y_RS22560 or WP_000013038.1

10. Propanoyl-CoA:acetyl-CoA C-acyltransferase
   choloyl-CoA(4-) + Propanoyl-CoA <-> 3alpha,7alpha,12alpha-trihydroxy-24-oxo-5beta-cholestan-26-oyl-CoA(4-) + Coenzyme A  (cytosol)
   Genes: A13Y_RS20115 or WP_024192123.1

11. Phosphate acetyltransferase, EC 2.3.1.8
   hydrogenphosphate + Propanoyl-CoA -> Coenzyme A + Propanoyl phosphate  (cytosol)
   Genes: A13Y_RS10060 or WP_000086709.1

12. Propionate kinase, EC 2.7.2.1
   ADP + Propanoyl phosphate <-> ATP + Propionate  (cytosol)
   Genes: (A13Y_RS10065 or WP_000095707.1 or A13Y_RS05615) or A13Y_RS05615 or A13Y_RS05615

13. Acetate Coenzyme A Ligase (ADP-Forming), EC 6.2.1.13
   ATP + Coenzyme A + Propionate -> ADP + hydrogenphosphate + Propanoyl-CoA  (cytosol)
   Genes: (WP_000010242.1 or A13Y_RS20130) and (A13Y_RS00585 or WP_000078222.1)

14. Acetyl Coenzyme A Synthase (Propionate), EC 6.2.1.17
   ATP + Coenzyme A + Propionate -> AMP + Propanoyl-CoA + Diphosphate  (cytosol)
   Genes: WP_000010242.1 or A13Y_RS20130

15. 3-Hydroxypropionate Dehydrogenase, EC 1.1.1.59
   3-hydroxypropionate + Nicotinamide adenine dinucleotide <-> proton + 3-oxopropanoate + Nicotinamide adenine dinucleotide - reduced  (cytosol)
   Genes: A13Y_RS13890

16. 3-Oxopropanoate:NADP+ oxidoreductase (decarboxylating, CoA-acetylating)
   Coenzyme A + 3-oxopropanoate + Nicotinamide adenine dinucleotide phosphate <-> proton + Malonyl-CoA + Nicotinamide adenine dinucleotide phosphate - reduced  (cytosol)
   Genes: WP_001289178.1 or A13Y_RS04050 or WP_000799949.1

17. Acetoacetyl Coenzyme A:Acetate Coa-Transferase, EC 6.2.1.16
   Acetoacetate + ATP + Coenzyme A -> Acetoacetyl-CoA + AMP + Diphosphate  (cytosol)
   Genes: unknown gene and (A13Y_RS12790 or WP_001295492.1)

Subsystem: Propanoate metabolism